One subsystem of KBase model GCF_000973085.1, a genome-scale metabolic model of Sneathia vaginalis: 10 reactions and 12 genes.
The model file names no subsystems; reactions are grouped by the subsystem or pathway that their identifiers have in BiGG, VMH, KEGG or MetaCyc, so a group may be only a fragment of its pathway.

1. ATP:D-ribose 5-phosphotransferase, EC 2.7.1.15
   ATP + D-Ribose <=> ADP + H+ + ribose-5-phosphate  (cytosol)
   Genes: VC03_RS06360

2. D-ribose-5-phosphate aldose-ketose-isomerase, EC 5.3.1.6
   ribose-5-phosphate <=> D-Ribulose5-phosphate  (cytosol)
   Genes: rpiB [VC03_RS00985]

3. D-Ribulose-5-phosphate 3-epimerase, EC 5.1.3.1
   D-Ribulose5-phosphate <=> D-Xylulose5-phosphate  (cytosol)
   Genes: rpe [VC03_RS00820]

4. Sedoheptulose-7-phosphate:D-glyceraldehyde-3-phosphate glycolaldehyde transferase, EC 2.2.1.1
   Glyceraldehyde3-phosphate + Sedoheptulose7-phosphate <=> ribose-5-phosphate + D-Xylulose5-phosphate  (cytosol)
   Genes: (VC03_RS00270 and VC03_RS03850) or (VC03_RS03855 and VC03_RS00275)

5. ATP:D-ribose-5-phosphate diphosphotransferase, EC 2.7.6.1
   ATP + ribose-5-phosphate <=> AMP + H+ + PRPP  (cytosol)
   Genes: VC03_RS02400

6. ATP:2-dehydro-3-deoxy-D-gluconate 6-phosphotransferase, EC 2.7.1.178, 2.7.1.45
   ATP + 2-keto-3-deoxygluconate <=> ADP + H+ + 2-Keto-3-deoxy-6-phosphogluconate  (cytosol)
   Genes: VC03_RS04690

7. 2-dehydro-3-deoxy-D-gluconate-6-phosphate D-glyceraldehyde-3-phosphate-lyase, EC 4.1.2.-, 4.1.2.14
   2-Keto-3-deoxy-6-phosphogluconate <=> Pyruvate + Glyceraldehyde3-phosphate  (cytosol)
   Genes: VC03_RS04695

8. sedoheptulose-7-phosphate:D-glyceraldehyde-3-phosphate glyceronetransferase, EC 2.2.1.2
   Glyceraldehyde3-phosphate + Sedoheptulose7-phosphate <=> D-fructose-6-phosphate + D-Erythrose4-phosphate  (cytosol)
   Genes: VC03_RS00805

9. 2-deoxy-D-ribose-5-phosphate acetaldehyde-lyase (D-glyceraldehyde-3-phosphate-forming), EC 4.1.2.4
   deoxyribose-5-phosphate <=> Acetaldehyde + Glyceraldehyde3-phosphate  (cytosol)
   Genes: deoC [VC03_RS01780]

10. Deoxyribokinase, EC 2.7.1.15
   ADP + H+ + deoxyribose-5-phosphate <=> ATP + Thyminose  (cytosol)
   Genes: VC03_RS06360

Genes: VC03_RS04695, rpiB, VC03_RS06360, VC03_RS04690, rpe, VC03_RS00805, deoC, VC03_RS02400, VC03_RS00270, VC03_RS03850, VC03_RS03855, VC03_RS00275

Subsystem: Pentose phosphate pathway